AGORA2 Escherichia coli RN587 1: CoA synthesis
Organism: Escherichia coli RN587 1
12 reactions and 10 genes.

- 3-methyl-2-oxobutanoate + H2O + 5,10-Methylenetetrahydrofolate -> 2-Dehydropantoate + 5,6,7,8-Tetrahydrofolate in the cytosol. 3-methyl-2-oxobutanoate hydroxymethyltransferase (EC 2.1.2.11), encoded by 670899.3.1322.peg.
- 2-Dehydropantoate + H+ + NADPH -> NADP+ + (R)-Pantoate in the cytosol. 2-dehydropantoate 2-reductase (EC 1.1.1.169), encoded by 670899.3.378.peg.
- beta-alanine + ATP + (R)-Pantoate -> AMP + H+ + (R)-Pantothenate + Diphosphate in the cytosol. pantothenate synthase (EC 6.3.2.1), encoded by 670899.3.1323.peg.
- ATP + (R)-Pantothenate -> D-4-Phosphopantothenate + ADP + H+ in the cytosol. Pantothenate Kinase (EC 2.7.1.33), encoded by 670899.3.1931_7.peg.
- D-4-Phosphopantothenate + ATP + L-cysteine -> N-((R)-4-Phosphopantothenoyl)-L-cysteine + AMP + H+ + Diphosphate in the cytosol. Phosphopantothenate-Cysteine Ligase (EC 6.3.2.-, 6.3.2.5), encoded by ECRN5871_RS12615.
- N-((R)-4-Phosphopantothenoyl)-L-cysteine + H+ -> CO2 + Pantetheine 4-phosphate in the cytosol. Phosphopantothenoylcysteine Decarboxylase (EC 4.1.1.36), encoded by 670899.3.2300.peg.
- ATP + H+ + Pantetheine 4-phosphate -> Dephospho-CoA + Diphosphate in the cytosol. Phosphopantetheine Adenylyltransferase (Ec 2.7.7.3), encoded by 670899.3.2305_15.peg.
- ATP + Dephospho-CoA -> ADP + CoA + H+ in the cytosol. Dephospho Coenzyme A Kinase (EC 2.7.1.24), encoded by 670899.3.1353_12.peg.
- ATP + pantetheine <-> ADP + H+ + Pantetheine 4-phosphate in the cytosol. ATP:Pantothenate 4-Phosphotransferase (EC 2.7.1.33), encoded by 670899.3.1931_7.peg.
- D-4-Phosphopantothenate + CTP + L-cysteine -> N-((R)-4-Phosphopantothenoyl)-L-cysteine + CMP + H+ + Diphosphate in the cytosol. (R)-4-Phosphopantothenate:L-Cysteine Ligase Ec:6.3.2.5, encoded by 670899.3.2300.peg.
- apoprotein + CoA -> acyl carrier protein + H+ + adenosine 3,5-bismonophosphate(4-) in the cytosol. acyl-carrier protein synthase (EC 2.7.8.7), encoded by ECRN5871_RS07550.
- acyl carrier protein + H2O -> apoprotein + H+ + Pantetheine 4-phosphate in the cytosol. [acyl-carrier-protein] phosphodiesterase (EC 3.1.4.14), encoded by ECRN5871_RS21615.

Genes: ECRN5871_RS07550, ECRN5871_RS21615, 670899.3.1353_12.peg, 670899.3.378.peg, 670899.3.1322.peg, 670899.3.1323.peg, 670899.3.1931_7.peg, 670899.3.2300.peg, ECRN5871_RS12615, 670899.3.2305_15.peg